A KEGG organism pathway
Organism: Shewanella sp. W3-18-1 (Prokaryotes > Bacteria > other Gammaproteobacteria > Shewanella)
Genes are placed on KEGG's reference pathway by orthology. The organism may not use every step.

Reaction sequence 1 (genes listed for only part of it):
Step 1: L-Glutamate => 4-Aminobutanoate. Reaction R00261. No gene is listed for this step.
Step 2: 4-Aminobutanoate <=> Succinate semialdehyde. 4-Aminobutanoate + 2-Oxoglutarate <=> Succinate semialdehyde + L-Glutamate (R01648, EC 2.6.1.19). Catalysed by 4-aminobutyrate aminotransferase / (S)-3-amino-2-methylpropionate transaminase / 5-aminovalerate transaminase: Sputw3181_3064.
Step 3: Succinate semialdehyde => Succinate. Succinate semialdehyde + NAD+ + H2O <=> Succinate + NADH + H+ (R00713, EC 1.2.1.16). Catalysed by succinate-semialdehyde dehydrogenase / glutarate-semialdehyde dehydrogenase: Sputw3181_3065, Sputw3181_0996. Alternatively: Succinate semialdehyde + NADP+ + H2O <=> Succinate + NADPH + H+ (R00714, EC 1.2.1.16, 1.2.1.79). Catalysed by succinate-semialdehyde dehydrogenase / glutarate-semialdehyde dehydrogenase: Sputw3181_3065, Sputw3181_0996.

Further reactions:
* Acetyl-CoA <=> Acetoacetyl-CoA. 2 Acetyl-CoA <=> CoA + Acetoacetyl-CoA (R00238, EC 2.3.1.9). Catalysed by acetyl-CoA C-acetyltransferase: Sputw3181_2704.
* (S)-3-Hydroxy-3-methylglutaryl-CoA => Acetoacetate + Acetyl-CoA. (S)-3-Hydroxy-3-methylglutaryl-CoA <=> Acetyl-CoA + Acetoacetate (R01360, EC 4.1.3.4). Catalysed by hydroxymethylglutaryl-CoA lyase: Sputw3181_2310.
* Acetoacetate <=> Acetoacetyl-CoA. Succinyl-CoA + Acetoacetate <=> Succinate + Acetoacetyl-CoA (R00410, EC 2.8.3.5). Catalysed by 3-oxoacid CoA-transferase subunit A: Sputw3181_2311; 3-oxoacid CoA-transferase subunit B: Sputw3181_2312.
* Succinate <=> Fumarate. Quinone + Succinate <=> Hydroquinone + Fumarate (R02164, EC 1.3.5.1). Catalysed by succinate dehydrogenase flavoprotein subunit: Sputw3181_0500; succinate dehydrogenase flavoprotein subunit: Sputw3181_1737; succinate dehydrogenase iron-sulfur subunit: Sputw3181_1738; succinate dehydrogenase cytochrome b subunit: Sputw3181_1735; succinate dehydrogenase membrane anchor subunit: Sputw3181_1736; succinate dehydrogenase flavoprotein subunit: Sputw3181_0204; succinate dehydrogenase iron-sulfur subunit: Sputw3181_0203; succinate dehydrogenase subunit C: Sputw3181_0202; succinate dehydrogenase subunit D: Sputw3181_0201; succinate dehydrogenase iron-sulfur subunit: Sputw3181_0501; succinate dehydrogenase subunit C: Sputw3181_0499, Sputw3181_0498.
* Fumarate <=> Succinate. Succinate + 2 Ferricytochrome c <=> Fumarate + 2 Ferrocytochrome c (R13137, EC 1.3.2.4). Catalysed by fumarate reductase (cytochrome): Sputw3181_3267.
* Pyruvate => Acetyl-CoA. Acetyl-CoA + Formate <=> CoA + Pyruvate (R00212, EC 2.3.1.54). Catalysed by formate C-acetyltransferase: Sputw3181_1631.
* Pyruvate => (S)-2-Acetolactate. (S)-2-Acetolactate + CO2 <=> 2 Pyruvate (R00226, EC 2.2.1.6). Catalysed by acetolactate synthase I/II/III large subunit: Sputw3181_1873, Sputw3181_3754; acetolactate synthase I/III small subunit: Sputw3181_1872; acetolactate synthase II small subunit: Sputw3181_3753.
* Butanal => Butanoyl-CoA. Butanal + CoA + NAD+ <=> Butanoyl-CoA + NADH + H+ (R01172, EC 1.2.1.10). Catalysed by acetaldehyde dehydrogenase / alcohol dehydrogenase: Sputw3181_2214.
* Crotonoyl-CoA => Butanoyl-CoA. Butanoyl-CoA + NAD+ <=> Crotonoyl-CoA + NADH + H+ (R01171, EC 1.3.1.44). Catalysed by enoyl-[acyl-carrier protein] reductase / trans-2-enoyl-CoA reductase (NAD+): Sputw3181_2606.
* Crotonoyl-CoA <=> (S)-3-Hydroxybutanoyl-CoA. (S)-3-Hydroxybutanoyl-CoA <=> Crotonoyl-CoA + H2O (R03026, EC 4.2.1.17). Catalysed by 3-hydroxyacyl-CoA dehydrogenase / enoyl-CoA hydratase / 3-hydroxybutyryl-CoA epimerase: Sputw3181_1549; 3-hydroxyacyl-CoA dehydrogenase / enoyl-CoA hydratase / 3-hydroxybutyryl-CoA epimerase / enoyl-CoA isomerase: Sputw3181_0013.
* (S)-3-Hydroxybutanoyl-CoA <=> Acetoacetyl-CoA. (S)-3-Hydroxybutanoyl-CoA + NAD+ <=> Acetoacetyl-CoA + NADH + H+ (R01975, EC 1.1.1.35). Catalysed by 3-hydroxyacyl-CoA dehydrogenase / enoyl-CoA hydratase / 3-hydroxybutyryl-CoA epimerase: Sputw3181_1549; 3-hydroxyacyl-CoA dehydrogenase / enoyl-CoA hydratase / 3-hydroxybutyryl-CoA epimerase / enoyl-CoA isomerase: Sputw3181_0013.
* (S)-3-Hydroxybutanoyl-CoA <=> (R)-3-Hydroxybutanoyl-CoA (R03276, EC 5.1.2.3). Catalysed by 3-hydroxyacyl-CoA dehydrogenase / enoyl-CoA hydratase / 3-hydroxybutyryl-CoA epimerase: Sputw3181_1549; 3-hydroxyacyl-CoA dehydrogenase / enoyl-CoA hydratase / 3-hydroxybutyryl-CoA epimerase / enoyl-CoA isomerase: Sputw3181_0013.
* Glutaconyl-1-CoA => Crotonoyl-CoA. Glutaconyl-1-CoA <=> Crotonoyl-CoA + CO2 (R03028, EC 1.3.8.6, 7.2.4.5). Catalysed by carboxybiotin decarboxylase: Sputw3181_3134.

The pathway described above: Butanoate metabolism - Shewanella sp. W3-18-1
KEGG pathway shw00650
Class: Metabolism > Carbohydrate metabolism
